Achromobacter xylosoxidans GCA_001038045.1 (cristalzucsd/Achromobacter_xylosoxidans): Valine, leucine and isoleucine degradation
Organism: Achromobacter xylosoxidans
3 reactions and 7 genes.
The model file names no subsystems; reactions are grouped by the subsystem or pathway that their identifiers have in BiGG, VMH, KEGG or MetaCyc, so a group may be only a fragment of its pathway.

1. Methylcrotonoyl-CoA carboxylase, EC 6.4.1.4
   ATP + Bicarbonate + 3-Methylbut-2-enoyl-CoA => H+ + ADP + Phosphate + 3-Methylglutaconyl-CoA  (cytoplasm)
   Genes: G_KMJ89762__46__1 [KMJ89762.1] and G_KMJ89763__46__1 [KMJ89763.1]

2. Methylglutaconyl-CoA hydratase, EC 4.2.1.18
   H2O + 3-Methylglutaconyl-CoA <=> Hydroxymethylglutaryl CoA  (cytoplasm)
   Genes: G_KMJ88805__46__1 [KMJ88805.1] or G_KMJ88103__46__1 [KMJ88103.1]

3. 2-oxoisovalerate dehydrogenase (acylating; 4-methyl-2-oxopentaoate), EC 1.2.1, 1.2.1.25
   Nicotinamide adenine dinucleotide + 4-Methyl-2-oxopentanoate + Coenzyme A <=> Nicotinamide adenine dinucleotide - reduced + CO2 + Isovaleryl-CoA  (cytoplasm)
   Genes: G_KMJ89248__46__1 [KMJ89248.1] and G_KMJ89246__46__1 [KMJ89246.1] and G_KMJ89249__46__1 [KMJ89249.1] and G_KMJ89248__46__1 [KMJ89248.1]

Genes: G_KMJ89762__46__1, G_KMJ89763__46__1, G_KMJ88805__46__1, G_KMJ88103__46__1, G_KMJ89248__46__1, G_KMJ89246__46__1, G_KMJ89249__46__1